Organism: Rattus norvegicus
Category: Metabolite Pathway / Metabolic
Propagated by homology from SMP0022704

Description
A triglyceride (TG, triacylglycerol, TAG, or triacylglyceride) is an ester derived from glycerol and three fatty acids. Triglycerides are the main constituents of body fat in humans and other animals, as well as vegetable fat. They are also present in the blood to enable the bidirectional transference of adipose fat and blood glucose from the liver, and are a major component of human skin oils. (Wikipedia) De novo biosynthesis of triglycerides is also known as the phosphatidic acid pathway, and it is mainly associated with the liver and adipose tissue. All membrane-localized enzymes are coloured dark green in the image. First, dihydroxyacetone phosphate (or glycerone phosphate) from glycolysis is used by the cytosolic enzyme glycerol-3-phosphate dehydrogenase [NAD(+)] to synthesize sn-glycerol 3-phosphate. Second, the mitochondrial outer membrane enzyme glycerol-3-phosphate acyltransferase esterifies an acyl-group to the sn-1 position of sn-glycerol 3-phosphate to form 1-acyl-sn-glycerol 3-phosphate (lysophosphatidic acid or LPA). The next three steps are localized to the endoplasmic reticulum membrane. The enzyme 1-acyl-sn-glycerol-3-phosphate acyltransferase converts LPA into phosphatidic acid (1,2-diacyl-sn-glycerol 3-phosphate) by esterifying an acyl-group to the sn-2 position of the glycerol backbone. Next, magnesium-dependent phosphatidate phosphatase catalyzes the conversion of phosphatidic acid into diacylglycerol. Last, the enzyme diacylglycerol O-acyltransferase synthesizes triacylglycerol from diacylglycerol and a fatty acyl-CoA.

Reactions among these elements
1. Dihydroxyacetone phosphate + NADH => Glycerol 3-phosphate + NAD; catalysed by Glycerol-3-phosphate dehydrogenase [NAD(+)], cytoplasmic
2. Gondoyl-CoA + Glycerol 3-phosphate => Coenzyme A + LysoPA(20:1(11Z)/0:0); catalysed by Glycerol-3-phosphate acyltransferase (Gpat2)
3. LysoPA(20:1(11Z)/0:0) + Palmitoleyl-CoA => Coenzyme A + PA(20:1(11Z)/16:1(9Z)); catalysed by 1-Acyl-sn-glycerol-3-phosphate acyltransferase
4. PA(20:1(11Z)/16:1(9Z)) + Water => DG(20:1(11Z)/16:1(9Z)/0:0) + Phosphate; catalysed by Phosphatidate phosphatase
5. DG(20:1(11Z)/16:1(9Z)/0:0) + Stearidonoyl-CoA => TG(20:1(11Z)/16:1(9Z)/18:4(6Z,9Z,12Z,15Z)) + Coenzyme A; catalysed by Diacylglycerol O-acyltransferase

Proteins
Glycerol-3-phosphate dehydrogenase [NAD(+)], cytoplasmic (Gpd1, Q5I0F4)

Metabolites
Coenzyme A; DG(20:1(11Z)/16:1(9Z)/0:0); Dihydroxyacetone phosphate; Glycerol 3-phosphate; Gondoyl-CoA; Hydrogen Ion; LysoPA(20:1(11Z)/0:0); NAD; NADH; PA(20:1(11Z)/16:1(9Z)); Palmitoleyl-CoA; Phosphate; Stearidonoyl-CoA; TG(20:1(11Z)/16:1(9Z)/18:4(6Z,9Z,12Z,15Z)); Water

References
PMID 15057822, PMID 22673903

Pathway: De Novo Triacylglycerol Biosynthesis TG(20:1(11Z)/16:1(9Z)/18:4(6Z,9Z,12Z,15Z)) (SMP0171676, PW173345)